Lipopolysaccharide biosynthesis - Candidatus Liberibacter asiaticus Ishi-1
KEGG pathway lat00540
Organism: Candidatus Liberibacter asiaticus Ishi-1 (Prokaryotes > Bacteria > Alphaproteobacteria > Liberibacter)
The steps and any description are KEGG's general ones. This genome's genes are matched to them by orthology.
Only part of this genome's gene assignments is listed here.
Class: Metabolism > Glycan biosynthesis and metabolism

KDO2-lipid A biosynthesis, Raetz pathway, LpxL-LpxM type (module M00060, partly present):
Step 1: UDP-N-acetyl-alpha-D-glucosamine => UDP-3-O-(3-hydroxytetradecanoyl)-N-acetylglucosamine. (3R)-3-Hydroxytetradecanoyl-[acyl-carrier protein] + UDP-N-acetyl-alpha-D-glucosamine <=> Acyl-carrier protein + UDP-3-O-(3-hydroxytetradecanoyl)-N-acetylglucosamine (R04567, EC 2.3.1.129). Catalysed by UDP-N-acetylglucosamine acyltransferase: lpxA (CGUJ_03300).
Step 2: UDP-3-O-(3-hydroxytetradecanoyl)-N-acetylglucosamine => UDP-3-O-(3-hydroxytetradecanoyl)-D-glucosamine. UDP-3-O-(3-hydroxytetradecanoyl)-N-acetylglucosamine + H2O <=> UDP-3-O-(3-hydroxytetradecanoyl)-D-glucosamine + Acetate (R04587, EC 3.5.1.108). Catalysed by UDP-3-O-[3-hydroxymyristoyl] N-acetylglucosamine deacetylase: lpxC (CGUJ_05410).
Step 3: UDP-3-O-(3-hydroxytetradecanoyl)-D-glucosamine => UDP-2,3-bis(3-hydroxytetradecanoyl)glucosamine. UDP-3-O-(3-hydroxytetradecanoyl)-D-glucosamine + (3R)-3-Hydroxytetradecanoyl-[acyl-carrier protein] <=> UDP-2,3-bis(3-hydroxytetradecanoyl)glucosamine + Acyl-carrier protein (R04550, EC 2.3.1.191). Catalysed by UDP-3-O-[3-hydroxymyristoyl] glucosamine N-acyltransferase: lpxD (CGUJ_03310).
Step 4: UDP-2,3-bis(3-hydroxytetradecanoyl)glucosamine => Lipid X. UDP-2,3-bis(3-hydroxytetradecanoyl)glucosamine + H2O <=> UMP + Lipid X (R04549, EC 3.6.1.54). Catalysed by UDP-2,3-diacylglucosamine hydrolase: CGUJ_03295.
Step 5: UDP-2,3-bis(3-hydroxytetradecanoyl)glucosamine + Lipid X => Lipid A disaccharide. UDP-2,3-bis(3-hydroxytetradecanoyl)glucosamine + Lipid X <=> UDP + Lipid A disaccharide (R04606, EC 2.4.1.182). Catalysed by lipid-A-disaccharide synthase: lpxB (CGUJ_03290).
Step 6: Lipid A disaccharide => 2,3,2'3'-Tetrakis(3-hydroxytetradecanoyl)-D-glucosaminyl-1,6-beta-D-glucosamine 1,4'-bisphosphate. ATP + Lipid A disaccharide <=> ADP + 2,3,2'3'-Tetrakis(3-hydroxytetradecanoyl)-D-glucosaminyl-1,6-beta-D-glucosamine 1,4'-bisphosphate (R04657, EC 2.7.1.130). Catalysed by tetraacyldisaccharide 4'-kinase: lpxK (CGUJ_01430).
Step 7: 2,3,2'3'-Tetrakis(3-hydroxytetradecanoyl)-D-glucosaminyl-1,6-beta-D-glucosamine 1,4'-bisphosphate => 3-Deoxy-D-manno-octulosonyl-lipid IV(A). 2,3,2'3'-Tetrakis(3-hydroxytetradecanoyl)-D-glucosaminyl-1,6-beta-D-glucosamine 1,4'-bisphosphate + CMP-3-deoxy-D-manno-octulosonate <=> 3-Deoxy-D-manno-octulosonyl-lipid IV(A) + CMP (R04658, EC 2.4.99.12). Catalysed by 3-deoxy-D-manno-octulosonic-acid transferase: kdtA (CGUJ_01435).
Step 8: 3-Deoxy-D-manno-octulosonyl-lipid IV(A) => KDO2-lipid IVA. 3-Deoxy-D-manno-octulosonyl-lipid IV(A) + CMP-3-deoxy-D-manno-octulosonate <=> KDO2-lipid IVA + CMP (R05074, EC 2.4.99.13). Catalysed by 3-deoxy-D-manno-octulosonic-acid transferase: kdtA.
Step 9: KDO2-lipid IVA => Lauroyl-KDO2-lipid IV(A). Reaction R05146.
Step 10: Lauroyl-KDO2-lipid IV(A) => KDO2-lipid A. Reaction R05075.

Further reactions:
3-Deoxy-D-manno-octulosonyl-lipid IV(A) + CMP-3-deoxy-D-manno-octulosonate <=> Di[3-deoxy-D-manno-octulosonyl]-lipid IV(A) + CMP (R06285, EC 2.4.99.13). Catalysed by 3-deoxy-D-manno-octulosonic-acid transferase: kdtA.
